output_pathwaytools_LF82 (PaulineGHG/aucomana), a genome-scale metabolic model of an organism or community that the file does not name: subsystems with one or two reactions (part 5 of 5)

ethiin metabolism
- 2-aminoprop-2-enoate + H2O → pyruvate + ammonium in the cytosol. 2-Aminoacrylate aminohydrolase, no gene assigned.

isopropylamine degradation
- γ-glutamyl-isopropylamide + dioxygen + NAD(P)H + H+ → N-(γ-L-glutamyl)-L-alaninol + H2O + NAD(P)+ in the cytosol. Ferredoxin-type protein napF, encoded by LF82_1456.

octaprenyl diphosphate biosynthesis
- (2E,6E)-farnesyl diphosphate + 5 isopentenyl diphosphate → all-trans-octaprenyl diphosphate + 5 diphosphate in the cytosol. Octaprenyl-diphosphate synthase, encoded by LF82_1126.

di-trans,poly-cis-undecaprenyl phosphate biosynthesis
- (2E,6E)-farnesyl diphosphate + 8 isopentenyl diphosphate → di-trans,octa-cis-undecaprenyl diphosphate + 8 diphosphate in the cytosol. Undecaprenyl pyrophosphate synthetase, encoded by LF82_1132.
- di-trans,octa-cis-undecaprenyl diphosphate + H2O → H+ + di-trans,octa-cis-undecaprenyl phosphate + phosphate in the cytosol. Undecaprenyl-diphosphatase, encoded by (LF82_0202) or (LF82_2656).

ubiquinol-7 biosynthesis (eukaryotic)
- S-adenosyl-L-methionine + 3-demethylubiquinol-7 → H+ + ubiquinol-7 + S-adenosyl-L-homocysteine in the cytosol. 3-demethylubiquinone-7 3-O-methyltransferase, encoded by LF82_2352.

ubiquinol-7 biosynthesis (prokaryotic)
- S-adenosyl-L-methionine + 3-demethylubiquinol-7 → H+ + ubiquinol-7 + S-adenosyl-L-homocysteine in the cytosol. 3-demethylubiquinone-7 3-O-methyltransferase, encoded by LF82_2352.

ubiquinol-10 biosynthesis (eukaryotic)
- S-adenosyl-L-methionine + 3-demethylubiquinol-10 → H+ + ubiquinol-10 + S-adenosyl-L-homocysteine in the cytosol. 3-demethylubiquinone-9 3-methyltransferase, encoded by LF82_2352.

ubiquinol-10 biosynthesis (prokaryotic)
- S-adenosyl-L-methionine + 3-demethylubiquinol-10 → H+ + ubiquinol-10 + S-adenosyl-L-homocysteine in the cytosol. 3-demethylubiquinone-9 3-methyltransferase, encoded by LF82_2352.

dibenzothiophene desulfurization
- FMN + NADH + 2 H+ → FMNH2 + NAD+ in the cytosol. FMN reductase, encoded by (LF82_2192) or (LF82_2054).

octanoyl-[acyl-carrier protein] biosynthesis (mitochondria, yeast)
- a butanoyl-[acp] + a malonyl-[acp] + H+ → a 3-oxohexanoyl-[acp] + CO2 + a soluble [acyl-carrier protein] in the cytosol. 3-oxo-hexanoyl-[acyl-carrier protein] synthase, encoded by LF82_0605.
- a hexanoyl-[acp] + a malonyl-[acp] + H+ → a 3-oxooctanoyl-[acp] + CO2 + a soluble [acyl-carrier protein] in the cytosol. 3-oxo-octanoyl-[acyl-carrier protein] synthase, encoded by LF82_0605.

sphingosine and sphingosine-1-phosphate metabolism
- palmitate + coenzyme A + ATP → palmitoyl-CoA + diphosphate + AMP in the cytosol. Long-chain-fatty-acid--CoA ligase, encoded by LF82_0615.

ceramide and sphingolipid recycling and degradation (yeast)
- palmitate + coenzyme A + ATP → palmitoyl-CoA + diphosphate + AMP in the cytosol. Long-chain-fatty-acid--CoA ligase, encoded by LF82_0615.

stearate biosynthesis I (animals and fungi)
- palmitate + coenzyme A + ATP → palmitoyl-CoA + diphosphate + AMP in the cytosol. Long-chain-fatty-acid--CoA ligase, encoded by LF82_0615.

linoleate biosynthesis II (animals)
- oleate + coenzyme A + ATP → oleoyl-CoA + AMP + diphosphate in the cytosol. Long-chain-fatty-acid--CoA ligase, encoded by LF82_0615.

oleate biosynthesis I (plants)
- oleate + coenzyme A + ATP → oleoyl-CoA + AMP + diphosphate in the cytosol. Long-chain-fatty-acid--CoA ligase, encoded by LF82_0615.

arsenate detoxification III
- arsenate + glutathione + a glutaredoxin dithiol + 2 H+ → arsenous acid + a [glutaredoxin]-glutathione disulfide + H2O in the cytosol. Arsenate reductase, encoded by LF82_0152.

arsenic detoxification (plants)
- arsenate + glutathione + a glutaredoxin dithiol + 2 H+ → arsenous acid + a [glutaredoxin]-glutathione disulfide + H2O in the cytosol. Arsenate reductase, encoded by LF82_0152.

3,5-dichlorocatechol degradation
- 2-chloro-cis-dienelactone + H2O → H+ + 2-chloromaleylacetate in the cytosol. carboxymethylenebutenolidase, encoded by LF82_3701.

3-chlorocatechol degradation I (ortho)
- trans-dienelactone + H2O → H+ + 2-maleylacetate in the cytosol. carboxymethylenebutenolidase, encoded by LF82_3701.

4,5-dichlorocatechol degradation
- 5-chloro-trans-dienelactone + H2O → 5-chloromaleylacetate + H+ in the cytosol. carboxymethylenebutenolidase, encoded by LF82_3701.

3,4,6-trichlorocatechol degradation
- 2,5-dichloro-trans-dienelactone + H2O → 2,5-dichloromaleylacetate + H+ in the cytosol. carboxymethylenebutenolidase, encoded by LF82_3701.

spermine and spermidine degradation I
- acetyl-CoA + spermine → N1-acetylspermine + coenzyme A + H+ in the cytosol. Spermidine N(1)-acetyltransferase, encoded by LF82_2163.
- acetyl-CoA + spermidine → N1-acetylspermidine + H+ + coenzyme A in the cytosol. Spermidine N(1)-acetyltransferase, encoded by LF82_2163.

queuosine biosynthesis III (queuosine salvage)
- a guanine34 in tRNA + preQ1 → a 7-aminomethyl-7-deazaguanosine34 in tRNA + guanine in the cytosol. Queuine tRNA-ribosyltransferase, encoded by LF82_2245.
- S-adenosyl-L-methionine + a 7-aminomethyl-7-deazaguanosine34 in tRNA → an epoxyqueuosine34 in tRNA + adenine + L-methionine + H+ in the cytosol. S-adenosylmethionine:tRNA ribosyltransferase-isomerase, encoded by LF82_1804.

DIBOA-glucoside biosynthesis
- (1S,2R)-1-C-(indol-3-yl)glycerol 3-phosphate ⇌ indole + D-glyceraldehyde 3-phosphate in the cytosol. Tryptophan synthase, encoded by (LF82_2309) or (LF82_2310).

taurine degradation IV
- taurine + 2-oxoglutarate + dioxygen → H+ + sulfite + 2-aminoacetaldehyde + succinate + CO2 in the cytosol. alpha-ketoglutarate-dependent taurine dioxygenase, encoded by LF82_2228.

L-alanine biosynthesis III
- L-cysteine + an [L-cysteine desulfurase]-L-cysteine → L-alanine + an [L-cysteine desulfurase]-S-sulfanyl-L-cysteine in the cytosol. cysteine desulfurase (tRNA sulfurtransferase), PLP-dependent, encoded by LF82_1122.

molybdopterin biosynthesis
- L-cysteine + an [L-cysteine desulfurase]-L-cysteine → L-alanine + an [L-cysteine desulfurase]-S-sulfanyl-L-cysteine in the cytosol. cysteine desulfurase (tRNA sulfurtransferase), PLP-dependent, encoded by LF82_1122.

tRNA-uridine 2-thiolation (mammalian mitochondria)
- L-cysteine + an [L-cysteine desulfurase]-L-cysteine → L-alanine + an [L-cysteine desulfurase]-S-sulfanyl-L-cysteine in the cytosol. cysteine desulfurase (tRNA sulfurtransferase), PLP-dependent, encoded by LF82_1122.

tRNA-uridine 2-thiolation (yeast mitochondria)
- L-cysteine + an [L-cysteine desulfurase]-L-cysteine → L-alanine + an [L-cysteine desulfurase]-S-sulfanyl-L-cysteine in the cytosol. cysteine desulfurase (tRNA sulfurtransferase), PLP-dependent, encoded by LF82_1122.

tRNA-uridine 2-thiolation (cytoplasmic)
- L-cysteine + an [L-cysteine desulfurase]-L-cysteine → L-alanine + an [L-cysteine desulfurase]-S-sulfanyl-L-cysteine in the cytosol. cysteine desulfurase (tRNA sulfurtransferase), PLP-dependent, encoded by LF82_1122.

tRNA-uridine 2-thiolation (thermophilic bacteria)
- L-cysteine + an [L-cysteine desulfurase]-L-cysteine → L-alanine + an [L-cysteine desulfurase]-S-sulfanyl-L-cysteine in the cytosol. cysteine desulfurase (tRNA sulfurtransferase), PLP-dependent, encoded by LF82_1122.

methanol oxidation to carbon dioxide
- formate + an oxidized hydrogenase 3 → CO2 + a reduced hydrogenase 3 in the cytosol. Formate hydrogenlyase, encoded by (LF82_1065) or (LF82_1069) or (LF82_1064) or (LF82_1068) or (LF82_1066) or (LF82_1067).

nitrate reduction VIII (dissimilatory)
- nitrate [cytosol] + 2 H+ [cytosol] + a menaquinol [cytosol] → nitrite [cytosol] + H2O [cytosol] + a menaquinone [cytosol] + 2 H+ [extracellular]. Respiratory nitrate reductase 2, encoded by (LF82_1471) or (LF82_1472) or (LF82_1468).

GDP-D-glycero-alpha-D-manno-heptose biosynthesis
- D-sedoheptulose 7-phosphate → D-glycero-D-manno-heptose 7-phosphate in the cytosol. Phosphoheptose isomerase, encoded by LF82_1217.

candicidin biosynthesis
- acetyl-CoA + a [carboxyl-carrier protein dimer]-N6-carboxybiotinyl-L-lysine → malonyl-CoA + a [biotin carboxyl-carrier-protein dimer]-N6-biotinyl-L-lysine in the cytosol. acetyl-coenzyme A carboxylase carboxyl transferase, encoded by (LF82_0011) or (LF82_0008) or (LF82_0010).

lipoate biosynthesis and incorporation II
- a [lipoyl-carrier protein]-L-lysine + octanoate + ATP → a [lipoyl-carrier protein] N6-octanoyl-L-lysine + AMP + diphosphate + H+ in the cytosol. Lipoate-protein ligase A, encoded by LF82_1219.
- a [lipoyl-carrier protein] N6-octanoyl-L-lysine + 2 a reduced ferredoxin [iron-sulfur] cluster + 2 S-adenosyl-L-methionine + an [Fe-S] cluster scaffold protein carrying a [4Fe-4S]+2 cluster + 6 H+ → a [lipoyl-carrier protein]-N6-[(R)-dihydrolipoyl]-L-lysine + 2 5'-deoxyadenosine + 2 L-methionine + 2 S2- + an [Fe-S] cluster scaffold protein + 4 Fe2+ + 2 an oxidized ferredoxin [iron-sulfur] cluster in the cytosol. Lipoyl synthase, encoded by LF82_1199.

urea degradation I
- carbamate + 2 H+ → CO2 + ammonium in the cytosol. cyanase, no gene assigned.

uracil degradation III
- carbamate + 2 H+ → CO2 + ammonium in the cytosol. cyanase, no gene assigned.

cyanate degradation
- carbamate + 2 H+ → CO2 + ammonium in the cytosol. cyanase, no gene assigned.
- hydrogencarbonate + H+ ⇌ CO2 + H2O in the cytosol. Carbonic anhydrase 2, encoded by LF82_0264.

cyanuric acid degradation I
- carbamate + 2 H+ → CO2 + ammonium in the cytosol. cyanase, no gene assigned.

cyanuric acid degradation II
- carbamate + 2 H+ → CO2 + ammonium in the cytosol. cyanase, no gene assigned.

muropeptide degradation
- L-alanyl-γ-D-glutamyl-meso-2,6-diaminopimeloyl-D-alanine + H2O → L-alanyl-γ-D-glutamyl-meso-diaminopimelate + D-alanine in the cytosol. Muramoyltetrapeptide carboxypeptidase, encoded by LF82_1171.

hydrogen to trimethylamine N-oxide electron transfer
- a menaquinone [cytosol] + 2 H+ [cytosol] + H2 [extracellular] ⇌ a menaquinol [cytosol] + 2 H+ [extracellular]. hydrogen:menaquinone oxidoreductase, encoded by (LF82_1062) or (LF82_1055) or (LF82_1056) or (LF82_1057) or (LF82_1051).

glycerol-3-phosphate to cytochrome bo oxidase electron transfer
- a ubiquinone + sn-glycerol 3-phosphate → an ubiquinol + glycerone phosphate in the cytosol. sn-glycerol 3-phosphate:ubiquinone oxidoreductase, encoded by LF82_0866.
- dioxygen [cytosol] + 5 H+ [cytosol] + 2 an ubiquinol [cytosol] → 2 H2O [cytosol] + 2 a ubiquinone [cytosol] + 5 H+ [extracellular]. Cytochrome o ubiquinol oxidase protein cyoD, encoded by (LF82_0406) or (LF82_0407).

NADH to cytochrome bd oxidase electron transfer II
- 2 an ubiquinol [cytosol] + dioxygen [cytosol] + 4 H+ [cytosol] → 2 a ubiquinone [cytosol] + 4 H+ [extracellular] + 2 H2O [cytosol]. Cytochrome bd-II oxidase, encoded by (LF82_0102) or (LF82_0401) or (LF82_0101) or (LF82_0400) or (LF82_3254).

succinate to cytochrome bd oxidase electron transfer
- 2 an ubiquinol [cytosol] + dioxygen [cytosol] + 4 H+ [cytosol] → 2 a ubiquinone [cytosol] + 4 H+ [extracellular] + 2 H2O [cytosol]. Cytochrome bd-II oxidase, encoded by (LF82_0102) or (LF82_0401) or (LF82_0101) or (LF82_0400) or (LF82_3254).
- a ubiquinone + succinate → an ubiquinol + fumarate in the cytosol. Succinate dehydrogenase cytochrome b556 subunit, encoded by (LF82_2100) or (LF82_2097) or (LF82_2099) or (LF82_2098).

proline to cytochrome bo oxidase electron transfer
- dioxygen [cytosol] + 5 H+ [cytosol] + 2 an ubiquinol [cytosol] → 2 H2O [cytosol] + 2 a ubiquinone [cytosol] + 5 H+ [extracellular]. Cytochrome o ubiquinol oxidase protein cyoD, encoded by (LF82_0406) or (LF82_0407).

succinate to cytochrome bo oxidase electron transfer
- dioxygen [cytosol] + 5 H+ [cytosol] + 2 an ubiquinol [cytosol] → 2 H2O [cytosol] + 2 a ubiquinone [cytosol] + 5 H+ [extracellular]. Cytochrome o ubiquinol oxidase protein cyoD, encoded by (LF82_0406) or (LF82_0407).
- a ubiquinone + succinate → an ubiquinol + fumarate in the cytosol. Succinate dehydrogenase cytochrome b556 subunit, encoded by (LF82_2100) or (LF82_2097) or (LF82_2099) or (LF82_2098).

D-lactate to cytochrome bo oxidase electron transfer
- dioxygen [cytosol] + 5 H+ [cytosol] + 2 an ubiquinol [cytosol] → 2 H2O [cytosol] + 2 a ubiquinone [cytosol] + 5 H+ [extracellular]. Cytochrome o ubiquinol oxidase protein cyoD, encoded by (LF82_0406) or (LF82_0407).

NADH to cytochrome bo oxidase electron transfer II
- dioxygen [cytosol] + 5 H+ [cytosol] + 2 an ubiquinol [cytosol] → 2 H2O [cytosol] + 2 a ubiquinone [cytosol] + 5 H+ [extracellular]. Cytochrome o ubiquinol oxidase protein cyoD, encoded by (LF82_0406) or (LF82_0407).

oleate beta-oxidation (thioesterase-dependent, yeast)
- (3E,5Z)-tetradeca-3,5-dienoyl-CoA + H2O → H+ + (3E,5Z)-tetradecadienoate + coenzyme A in the cytosol. acyl-CoA thioesterase 2, encoded by LF82_2243.

cis-zeatin biosynthesis
- an adenosine37 in tRNA + prenyl diphosphate → N6-(3-methylbut-2-en-1-yl)-adenosine37 in tRNA + diphosphate in the cytosol. tRNA delta(2)-isopentenylpyrophosphate transferase, encoded by LF82_1344.

nitrate reduction V (assimilatory)
- nitrite + 3 NAD(P)H + 5 H+ → ammonium + 3 NAD(P)+ + 2 H2O in the cytosol. Nitrite reductase [Nad(P)H], encoded by (LF82_1497) or (LF82_1495).

alkylnitronates degradation
- nitrite + 3 NAD(P)H + 5 H+ → ammonium + 3 NAD(P)+ + 2 H2O in the cytosol. Nitrite reductase [Nad(P)H], encoded by (LF82_1497) or (LF82_1495).

chitobiose degradation
- N-monoacetylchitobiose 6'-phosphate + H2O → N-acetyl-D-glucosamine 6-phosphate + D-glucosamine in the cytosol. 6-phospho-beta-glucosidase ascB, encoded by (LF82_0158) or (LF82_0225) or (LF82_0293) or (LF82_0226).

prenylated FMNH2 biosynthesis
- prenyl diphosphate + H2O → prenyl phosphate + phosphate + H+ in the cytosol. Uncharacterized Nudix hydrolase ymfB, encoded by LF82_1536.

theophylline degradation
- xanthine + H2O + NAD+ ⇌ urate + NADH + H+ in the cytosol. Xanthine dehydrogenase, encoded by (LF82_2443) or (LF82_2445) or (LF82_2444).
- xanthine + H2O + dioxygen → urate + hydrogen peroxide in the cytosol. hypoxanthine oxidase xdhD, encoded by LF82_2446.

caffeine degradation III (bacteria, via demethylation)
- xanthine + H2O + NAD+ ⇌ urate + NADH + H+ in the cytosol. Xanthine dehydrogenase, encoded by (LF82_2443) or (LF82_2445) or (LF82_2444).
- xanthine + H2O + dioxygen → urate + hydrogen peroxide in the cytosol. hypoxanthine oxidase xdhD, encoded by LF82_2446.

lipoate biosynthesis and incorporation I
- an octanoyl-[acp] + a [lipoyl-carrier protein]-L-lysine → a [lipoyl-carrier protein] N6-octanoyl-L-lysine + a soluble [acyl-carrier protein] + H+ in the cytosol. Lipoyltransferase, encoded by LF82_1200.
- a [lipoyl-carrier protein] N6-octanoyl-L-lysine + 2 a reduced ferredoxin [iron-sulfur] cluster + 2 S-adenosyl-L-methionine + an [Fe-S] cluster scaffold protein carrying a [4Fe-4S]+2 cluster + 6 H+ → a [lipoyl-carrier protein]-N6-[(R)-dihydrolipoyl]-L-lysine + 2 5'-deoxyadenosine + 2 L-methionine + 2 S2- + an [Fe-S] cluster scaffold protein + 4 Fe2+ + 2 an oxidized ferredoxin [iron-sulfur] cluster in the cytosol. Lipoyl synthase, encoded by LF82_1199.

actinorhodin biosynthesis
- a 3,5,7,9,11,13,15-hepta-oxo-hexadecanoyl-[PKS-acp] + NADPH + H+ → 9-hydroxy-3,5,7,11,13,15-hexaoxohexadecanoyl-[PKS-acp] + NADP+ in the cytosol. aldo/keto reductase, encoded by LF82_052.

succinate to plastoquinol oxidase
- succinate [extracellular] + a plastoquinone [cytosol] → fumarate [extracellular] + a plastoquinol [cytosol]. Succinate dehydrogenase hydrophobic membrane anchor, encoded by (LF82_2100) or (LF82_2097) or (LF82_2098).

succinate to chytochrome c oxidase via cytochrome c6
- succinate [extracellular] + a plastoquinone [cytosol] → fumarate [extracellular] + a plastoquinol [cytosol]. Succinate dehydrogenase hydrophobic membrane anchor, encoded by (LF82_2100) or (LF82_2097) or (LF82_2098).

succinate to cytochrome c oxidase via plastocyanin
- succinate [extracellular] + a plastoquinone [cytosol] → fumarate [extracellular] + a plastoquinol [cytosol]. Succinate dehydrogenase hydrophobic membrane anchor, encoded by (LF82_2100) or (LF82_2097) or (LF82_2098).

ubiquinol-6 biosynthesis from 4-aminobenzoate (yeast)
- S-adenosyl-L-methionine + 3-demethylubiquinol-6 → H+ + ubiquinol-6 + S-adenosyl-L-homocysteine in the cytosol. 3-demethylubiquinol-6 3-O-methyltransferase, encoded by LF82_2352.

ubiquinol-6 biosynthesis from 4-hydroxybenzoate (eukaryotic)
- S-adenosyl-L-methionine + 3-demethylubiquinol-6 → H+ + ubiquinol-6 + S-adenosyl-L-homocysteine in the cytosol. 3-demethylubiquinol-6 3-O-methyltransferase, encoded by LF82_2352.

L-methionine degradation I (to L-homocysteine)
- ATP + H2O + L-methionine → S-adenosyl-L-methionine + phosphate + diphosphate in the cytosol. S-adenosylmethionine synthetase, encoded by LF82_1326.

2'-deoxymugineic acid phytosiderophore biosynthesis
- ATP + H2O + L-methionine → S-adenosyl-L-methionine + phosphate + diphosphate in the cytosol. S-adenosylmethionine synthetase, encoded by LF82_1326.

ethylene biosynthesis I (plants)
- ATP + H2O + L-methionine → S-adenosyl-L-methionine + phosphate + diphosphate in the cytosol. S-adenosylmethionine synthetase, encoded by LF82_1326.

S-adenosyl-L-methionine biosynthesis
- ATP + H2O + L-methionine → S-adenosyl-L-methionine + phosphate + diphosphate in the cytosol. S-adenosylmethionine synthetase, encoded by LF82_1326.

spermidine biosynthesis I
- S-adenosyl-L-methionine + H+ → CO2 + S-adenosyl 3-(methylsulfanyl)propylamine in the cytosol. S-adenosylmethionine decarboxylase proenzyme, encoded by LF82_2160.
- putrescine + S-adenosyl 3-(methylsulfanyl)propylamine ⇌ H+ + spermidine + S-methyl-5'-thioadenosine in the cytosol. Spermidine synthase, encoded by LF82_2161.

spermine biosynthesis
- S-adenosyl-L-methionine + H+ → CO2 + S-adenosyl 3-(methylsulfanyl)propylamine in the cytosol. S-adenosylmethionine decarboxylase proenzyme, encoded by LF82_2160.

sedoheptulose bisphosphate bypass
- D-sedoheptulose 1,7-bisphosphate ⇌ glycerone phosphate + D-erythrose 4-phosphate in the cytosol. Fructose-bisphosphate aldolase class 2, encoded by (LF82_0623) or (LF82_538).

N-3-oxalyl-L-2,3-diaminopropanoate biosynthesis
- L-serine + acetyl-CoA → O-acetyl-L-serine + coenzyme A in the cytosol. Serine acetyltransferase, encoded by LF82_0413.

seleno-amino acid biosynthesis (plants)
- L-serine + acetyl-CoA → O-acetyl-L-serine + coenzyme A in the cytosol. Serine acetyltransferase, encoded by LF82_0413.

D-cycloserine biosynthesis
- L-serine + acetyl-CoA → O-acetyl-L-serine + coenzyme A in the cytosol. Serine acetyltransferase, encoded by LF82_0413.

shikimate degradation I
- shikimate + a quinone → 3-dehydroshikimate + a quinol in the cytosol. Quinate/shikimate dehydrogenase, encoded by LF82_2870.

D-sorbitol degradation II
- D-sorbitol 6-phosphate + NAD+ ⇌ keto-D-fructose 6-phosphate + NADH + H+ in the cytosol. Sorbitol-6-phosphate 2-dehydrogenase, encoded by (LF82_2172) or (LF82_637).

L-sorbose degradation
- D-sorbitol 6-phosphate + NAD+ ⇌ keto-D-fructose 6-phosphate + NADH + H+ in the cytosol. Sorbitol-6-phosphate 2-dehydrogenase, encoded by (LF82_2172) or (LF82_637).

L-proline degradation I
- H+ + H2O + (S)-1-pyrroline-5-carboxylate ⇌ L-glutamate-5-semialdehyde in the cytosol. L-glutamate 5-semialdehyde dehydratase (spontaneous), no gene assigned.

indolmycin biosynthesis
- H+ + H2O + (S)-1-pyrroline-5-carboxylate ⇌ L-glutamate-5-semialdehyde in the cytosol. L-glutamate 5-semialdehyde dehydratase (spontaneous), no gene assigned.

ethylene biosynthesis II (microbes)
- H+ + H2O + (S)-1-pyrroline-5-carboxylate ⇌ L-glutamate-5-semialdehyde in the cytosol. L-glutamate 5-semialdehyde dehydratase (spontaneous), no gene assigned.

pyruvate fermentation to acetate V
- succinate + coenzyme A + ATP ⇌ succinyl-CoA + ADP + phosphate in the cytosol. Succinyl-CoA ligase [adP-forming] subunit alpha, encoded by LF82_2198.

pyruvate fermentation to acetate VI
- succinate + coenzyme A + ATP ⇌ succinyl-CoA + ADP + phosphate in the cytosol. Succinyl-CoA ligase [adP-forming] subunit alpha, encoded by LF82_2198.

aerobic respiration II (cytochrome c) (yeast)
- a ubiquinone + succinate → an ubiquinol + fumarate in the cytosol. Succinate dehydrogenase cytochrome b556 subunit, encoded by (LF82_2100) or (LF82_2097) or (LF82_2099) or (LF82_2098).

nicotine degradation I (pyridine pathway)
- succinate semialdehyde + H2O + NADP+ → succinate + NADPH + 2 H+ in the cytosol. Succinate-semialdehyde dehydrogenase [NadP+], encoded by LF82_0782.

nicotine degradation II (pyrrolidine pathway)
- succinate semialdehyde + H2O + NADP+ → succinate + NADPH + 2 H+ in the cytosol. Succinate-semialdehyde dehydrogenase [NadP+], encoded by LF82_0782.

4-aminobutanoate degradation II
- succinate semialdehyde + H2O + NADP+ → succinate + NADPH + 2 H+ in the cytosol. Succinate-semialdehyde dehydrogenase [NadP+], encoded by LF82_0782.

4-hydroxyphenylacetate degradation
- succinate semialdehyde + H2O + NADP+ → succinate + NADPH + 2 H+ in the cytosol. Succinate-semialdehyde dehydrogenase [NadP+], encoded by LF82_0782.

dissimilatory sulfate reduction I (to hydrogen sufide))
- H+ + ATP + sulfate ⇌ adenosine 5'-phosphosulfate + diphosphate in the cytosol. Sulfate adenylyltransferase, encoded by (LF82_0412) or (LF82_0420).

assimilatory sulfate reduction II
- H+ + ATP + sulfate ⇌ adenosine 5'-phosphosulfate + diphosphate in the cytosol. Sulfate adenylyltransferase, encoded by (LF82_0412) or (LF82_0420).

sulfite oxidation III
- H+ + ATP + sulfate ⇌ adenosine 5'-phosphosulfate + diphosphate in the cytosol. Sulfate adenylyltransferase, encoded by (LF82_0412) or (LF82_0420).

assimilatory sulfate reduction III
- H+ + ATP + sulfate ⇌ adenosine 5'-phosphosulfate + diphosphate in the cytosol. Sulfate adenylyltransferase, encoded by (LF82_0412) or (LF82_0420).
- sulfite + 3 NADPH + 5 H+ → hydrogen sulfide + 3 H2O + 3 NADP+ in the cytosol. Sulfite reductase [NadPH], encoded by (LF82_0416) or (LF82_0417).

lactose and galactose degradation I
- D-tagatofuranose 6-phosphate + ATP → H+ + D-tagatofuranose 1,6-bisphosphate + ADP in the cytosol. tagatose 6-phosphate kinase gatZ, encoded by (LF82_1139) or (LF82_0814).
- D-tagatofuranose 1,6-bisphosphate → glycerone phosphate + D-glyceraldehyde 3-phosphate in the cytosol. Tagatose-1,6-bisphosphate aldolase gatY, encoded by (LF82_1138) or (LF82_0813).

thiamine salvage I
- thiamine + ATP → H+ + thiamine phosphate + ADP in the cytosol. Thiamine kinase, encoded by LF82_2253.
- thiamine phosphate + ATP → thiamine diphosphate + ADP in the cytosol. Thiamine-monophosphate kinase, encoded by LF82_2254.

thiamine diphosphate biosynthesis IV (eukaryotes)
- 4-methyl-5-(2-phosphooxyethyl)thiazole + 4-amino-2-methyl-5-(diphosphooxymethyl)pyrimidine + H+ → thiamine phosphate + diphosphate in the cytosol. Thiamine-phosphate pyrophosphorylase, encoded by LF82_2248.

acyl-CoA hydrolysis
- a 2,3,4-saturated fatty acyl CoA + H2O → a 2,3,4-saturated fatty acid + coenzyme A + H+ in the cytosol. acyl-CoA thioesterase 2, encoded by (LF82_2243) or (LF82_2242).

thioredoxin pathway
- an oxidized thioredoxin + NADPH + H+ → a reduced thioredoxin + NADP+ in the cytosol. Thioredoxin reductase, encoded by LF82_2323.

thiosulfate disproportionation IV (rhodanese)
- thiosulfate + hydrogen cyanide → 2 H+ + sulfite + thiocyanate in the cytosol. Thiosulfate sulfurtransferase glpE, encoded by (LF82_3588) or (LF82_0867).

L-threonine degradation V
- L-threonine → ammonium + 2-oxobutanoate in the cytosol. L-serine dehydratase 1, encoded by (LF82_1101) or (LF82_2095) or (LF82_2236) or (LF82_2231) or (LF82_2094).

aminopropanol phosphate biosynthesis II
- L-threonine + NAD+ → L-2-amino-3-oxobutanoate + NADH + H+ in the cytosol. L-threonine 3-dehydrogenase, encoded by LF82_2238.
- L-2-amino-3-oxobutanoate + H+ → aminoacetone + CO2 in the cytosol. L-2-amino-3-oxobutanoate decarboxylation (spontaneous), no gene assigned.

L-threonine degradation III (to methylglyoxal)
- L-threonine + NAD+ → L-2-amino-3-oxobutanoate + NADH + H+ in the cytosol. L-threonine 3-dehydrogenase, encoded by LF82_2238.
- L-2-amino-3-oxobutanoate + H+ → aminoacetone + CO2 in the cytosol. L-2-amino-3-oxobutanoate decarboxylation (spontaneous), no gene assigned.

L-threonine degradation IV
- L-threonine ⇌ glycine + acetaldehyde in the cytosol. Low specificity L-threonine aldolase, encoded by LF82_1236.

glycine biosynthesis IV
- L-threonine ⇌ glycine + acetaldehyde in the cytosol. Low specificity L-threonine aldolase, encoded by LF82_1236.

trehalose biosynthesis I
- UDP-α-D-glucose + D-glucopyranose 6-phosphate → α,α-trehalose 6-phosphate + UDP + H+ in the cytosol. alpha,alpha-trehalose-phosphate synthase [UDP-forming], encoded by LF82_1581.
- α,α-trehalose 6-phosphate + H2O → α,α-trehalose + phosphate in the cytosol. Trehalose-phosphatase, encoded by LF82_1582.

trehalose biosynthesis II
- α,α-trehalose 6-phosphate + H2O → α,α-trehalose + phosphate in the cytosol. Trehalose-phosphatase, encoded by LF82_1582.

trehalose biosynthesis III
- α,α-trehalose 6-phosphate + H2O → α,α-trehalose + phosphate in the cytosol. Trehalose-phosphatase, encoded by LF82_1582.

L-tryptophan degradation XIII (Stickland reaction)
- L-tryptophan + 2-oxoglutarate ⇌ (indol-3-yl)pyruvate + L-glutamate in the cytosol. Aspartate aminotransferase, encoded by (LF82_0174) or (LF82_2339).

indole-3-acetate biosynthesis VI (bacteria)
- L-tryptophan + 2-oxoglutarate ⇌ (indol-3-yl)pyruvate + L-glutamate in the cytosol. Aspartate aminotransferase, encoded by (LF82_0174) or (LF82_2339).

L-tryptophan degradation IV (via indole-3-lactate)
- L-tryptophan + 2-oxoglutarate ⇌ (indol-3-yl)pyruvate + L-glutamate in the cytosol. Aspartate aminotransferase, encoded by (LF82_0174) or (LF82_2339).

L-tryptophan degradation VIII (to tryptophol)
- L-tryptophan + 2-oxoglutarate ⇌ (indol-3-yl)pyruvate + L-glutamate in the cytosol. Aspartate aminotransferase, encoded by (LF82_0174) or (LF82_2339).

indole-3-acetate biosynthesis II
- L-tryptophan + 2-oxoglutarate ⇌ (indol-3-yl)pyruvate + L-glutamate in the cytosol. Aspartate aminotransferase, encoded by (LF82_0174) or (LF82_2339).

L-tyrosine degradation V (Stickland reaction)
- L-tyrosine + 2-oxoglutarate ⇌ 3-(4-hydroxyphenyl)pyruvate + L-glutamate in the cytosol. Aspartate aminotransferase, encoded by (LF82_0174) or (LF82_2339).

L-tyrosine degradation III
- L-tyrosine + 2-oxoglutarate ⇌ 3-(4-hydroxyphenyl)pyruvate + L-glutamate in the cytosol. Aspartate aminotransferase, encoded by (LF82_0174) or (LF82_2339).

rosmarinic acid biosynthesis I
- L-tyrosine + 2-oxoglutarate ⇌ 3-(4-hydroxyphenyl)pyruvate + L-glutamate in the cytosol. Aspartate aminotransferase, encoded by (LF82_0174) or (LF82_2339).

(S)-reticuline biosynthesis I
- L-tyrosine + 2-oxoglutarate ⇌ 3-(4-hydroxyphenyl)pyruvate + L-glutamate in the cytosol. Aspartate aminotransferase, encoded by (LF82_0174) or (LF82_2339).

L-tyrosine degradation I
- L-tyrosine + 2-oxoglutarate ⇌ 3-(4-hydroxyphenyl)pyruvate + L-glutamate in the cytosol. Aspartate aminotransferase, encoded by (LF82_0174) or (LF82_2339).

4-hydroxyphenylpyruvate biosynthesis
- L-tyrosine + 2-oxoglutarate ⇌ 3-(4-hydroxyphenyl)pyruvate + L-glutamate in the cytosol. Aspartate aminotransferase, encoded by (LF82_0174) or (LF82_2339).

L-tyrosine degradation IV (to 4-methylphenol)
- L-tyrosine + 2-oxoglutarate ⇌ 3-(4-hydroxyphenyl)pyruvate + L-glutamate in the cytosol. Aspartate aminotransferase, encoded by (LF82_0174) or (LF82_2339).

L-tyrosine degradation II
- L-tyrosine + 2-oxoglutarate ⇌ 3-(4-hydroxyphenyl)pyruvate + L-glutamate in the cytosol. Aspartate aminotransferase, encoded by (LF82_0174) or (LF82_2339).

atromentin biosynthesis
- L-tyrosine + 2-oxoglutarate ⇌ 3-(4-hydroxyphenyl)pyruvate + L-glutamate in the cytosol. Aspartate aminotransferase, encoded by (LF82_0174) or (LF82_2339).

4-hydroxybenzoate biosynthesis I (eukaryotes)
- L-tyrosine + 2-oxoglutarate ⇌ 3-(4-hydroxyphenyl)pyruvate + L-glutamate in the cytosol. Aspartate aminotransferase, encoded by (LF82_0174) or (LF82_2339).

L-tyrosine biosynthesis I
- L-tyrosine + 2-oxoglutarate ⇌ 3-(4-hydroxyphenyl)pyruvate + L-glutamate in the cytosol. Aspartate aminotransferase, encoded by (LF82_0174) or (LF82_2339).

Escherichia coli serotype O:1B/Salmonella enterica serotype O:42 O antigen biosynthesis
- UDP-N-acetyl-α-D-glucosamine ⇌ UDP-N-acetyl-α-D-mannosamine in the cytosol. UDP-N-acetylglucosamine 2-epimerase, encoded by LF82_1859.

UDP-N-acetyl-alpha-D-mannosaminouronate biosynthesis
- UDP-N-acetyl-α-D-glucosamine ⇌ UDP-N-acetyl-α-D-mannosamine in the cytosol. UDP-N-acetylglucosamine 2-epimerase, encoded by LF82_1859.
- UDP-N-acetyl-α-D-mannosamine + 2 NAD+ + H2O → UDP-N-acetyl-α-D-mannosaminuronate + 2 NADH + 3 H+ in the cytosol. UDP-N-acetyl-D-mannosamine dehydrogenase, encoded by LF82_1858.

Salmonella enterica serotype O:54 O antigen biosynthesis
- UDP-N-acetyl-α-D-glucosamine ⇌ UDP-N-acetyl-α-D-mannosamine in the cytosol. UDP-N-acetylglucosamine 2-epimerase, encoded by LF82_1859.

Escherichia coli serotype O:85/Salmonella enterica serotype O:17 O antigen biosynthesis
- UDP-N-acetyl-α-D-glucosamine ⇌ UDP-N-acetyl-α-D-mannosamine in the cytosol. UDP-N-acetylglucosamine 2-epimerase, encoded by LF82_1859.

colanic acid building blocks biosynthesis
- UDP-α-D-glucose ⇌ UDP-α-D-galactose in the cytosol. UDP-glucose 4-epimerase, encoded by LF82_0792.

superpathway of UDP-glucose-derived O-antigen building blocks biosynthesis
- UDP-α-D-glucose ⇌ UDP-α-D-galactose in the cytosol. UDP-glucose 4-epimerase, encoded by LF82_0792.

UDP-alpha-D-galactose biosynthesis
- UDP-α-D-glucose ⇌ UDP-α-D-galactose in the cytosol. UDP-glucose 4-epimerase, encoded by LF82_0792.

mycolyl-arabinogalactan-peptidoglycan complex biosynthesis
- UDP-α-D-glucose ⇌ UDP-α-D-galactose in the cytosol. UDP-glucose 4-epimerase, encoded by LF82_0792.

UDP-alpha-D-glucuronate biosynthesis (from UDP-glucose)
- UDP-α-D-glucose + 2 NAD+ + H2O → UDP-α-D-glucuronate + 2 NADH + 3 H+ in the cytosol. UDP-glucose 6-dehydrogenase, encoded by LF82_2358.

teichuronic acid biosynthesis (B. subtilis 168)
- UDP-α-D-glucose + 2 NAD+ + H2O → UDP-α-D-glucuronate + 2 NADH + 3 H+ in the cytosol. UDP-glucose 6-dehydrogenase, encoded by LF82_2358.

pyrimidine nucleobases salvage I
- 5-phospho-α-D-ribose 1-diphosphate + uracil → diphosphate + UMP in the cytosol. Uracil phosphoribosyltransferase, encoded by LF82_2383.

allantoin degradation to glyoxylate I
- (S)-ureidoglycolate → urea + glyoxylate in the cytosol. Ureidoglycolate hydrolase, encoded by LF82_0068.

allantoin degradation to glyoxylate III
- (S)-ureidoglycolate → urea + glyoxylate in the cytosol. Ureidoglycolate hydrolase, encoded by LF82_0068.

3,8-divinyl-chlorophyllide a biosynthesis I (aerobic, light-dependent)
- uroporphyrinogen-III + 4 H+ → coproporphyrinogen III + 4 CO2 in the cytosol. Uroporphyrinogen decarboxylase, encoded by LF82_0979.

3,8-divinyl-chlorophyllide a biosynthesis III (aerobic, light independent)
- uroporphyrinogen-III + 4 H+ → coproporphyrinogen III + 4 CO2 in the cytosol. Uroporphyrinogen decarboxylase, encoded by LF82_0979.

heme b biosynthesis IV (Gram-positive bacteria)
- uroporphyrinogen-III + 4 H+ → coproporphyrinogen III + 4 CO2 in the cytosol. Uroporphyrinogen decarboxylase, encoded by LF82_0979.

xanthine and xanthosine salvage
- xanthosine + phosphate → xanthine + α-D-ribose-1-phosphate in the cytosol. Xanthosine phosphorylase, encoded by (LF82_2440) or (LF82_0467).
- xanthine + 5-phospho-α-D-ribose 1-diphosphate → XMP + diphosphate in the cytosol. Xanthine phosphoribosyltransferase, encoded by LF82_0920.

D-xylose degradation I
- D-xylose ⇌ D-xylulose in the cytosol. Xylose isomerase, encoded by LF82_2453.
- D-xylulose + ATP → H+ + D-xylulose 5-phosphate + ADP in the cytosol. xylulose kinase (sugar kinase), encoded by (LF82_537) or (LF82_2454).

xylitol degradation
- D-xylulose + ATP → H+ + D-xylulose 5-phosphate + ADP in the cytosol. xylulose kinase (sugar kinase), encoded by (LF82_537) or (LF82_2454).

D-arabitol degradation
- D-xylulose + ATP → H+ + D-xylulose 5-phosphate + ADP in the cytosol. xylulose kinase (sugar kinase), encoded by (LF82_537) or (LF82_2454).